One subsystem of KBase model GCF_000176855.2, a genome-scale metabolic model of Paracidovorax avenae ATCC 19860: 4 reactions and 4 genes.
The model file names no subsystems; reactions are grouped by the subsystem or pathway that their identifiers have in BiGG, VMH, KEGG or MetaCyc, so a group may be only a fragment of its pathway.

1. Maltose alpha-D-glucosylmutase, EC 5.4.99.16
   Maltose ⇌ TRHL  (cytosol)
   Genes: treS

2. alpha,alpha-Trehalose glucohydrolase, EC 3.2.1.28
   H2O + TRHL ⇌ 2 D-Glucose  (cytosol)
   Genes: treF

3. ATP:alpha-D-glucose-1-phosphate adenylyltransferase, EC 2.7.7.27
   ATP + Glucose-1-phosphate ⇌ PPi + ADPglucose  (cytosol)
   Genes: ACAV_RS11450

4. Trehalose-6-phosphate phosphohydrolase, EC 3.1.3.12
   H2O + Trehalose 6-phosphate → Phosphate + TRHL  (cytosol)
   Genes: otsB

Subsystem: Starch and sucrose metabolism